One subsystem of bin13.mdl (vicru93/Community-scale-metabolic-modelling-in-AD), a genome-scale metabolic model of an organism or community that the file does not name: 16 reactions and 24 genes.
The model file names no subsystems; reactions are grouped by the subsystem or pathway that their identifiers have in BiGG, VMH, KEGG or MetaCyc, so a group may be only a fragment of its pathway.

reaction | equation | compartment | EC | gene rule | PMID
(R)-2,3-Dihydroxy-3-methylpentanoate:NADP+ oxidoreductase (isomerizing) | NADP + 2,3-Dihydroxy-3-methylvalerate <-> NADPH + H+ + (R)-3-Hydroxy-3-methyl-2-oxopentanoate | cytosol | 1.1.1.86 | bin13.fa_assembly.RAST.CDS.2685_mRNA and bin13.fa_assembly.RAST.CDS.2685 | -
(S)-2-Aceto-2-hydroxybutanoate:NADP+ oxidoreductase (isomerizing) | 2-Aceto-2-hydroxybutanoate <-> (R)-3-Hydroxy-3-methyl-2-oxopentanoate | cytosol | 1.1.1.86, 5.4.99.3 | bin13.fa_assembly.RAST.CDS.2685_mRNA and bin13.fa_assembly.RAST.CDS.2685 | -
L-Valine:pyruvate aminotransferase | Pyruvate + L-Valine <-> L-Alanine + 3-Methyl-2-oxobutanoate | cytosol | 2.6.1.66 | bin13.fa_assembly.RAST.CDS.3185_mRNA and bin13.fa_assembly.RAST.CDS.3185 | -
acetyl-CoA:3-methyl-2-oxobutanoate C-acetyltransferase (thioester-hydrolysing, carboxymethyl-forming) | H2O + Acetyl-CoA + 3-Methyl-2-oxobutanoate -> CoA + H+ + 2-Isopropylmalate | cytosol | 2.3.3.13, 4.1.3.12 | bin13.fa_assembly.RAST.CDS.136_mRNA and bin13.fa_assembly.RAST.CDS.136 | -
2-Isopropylmalate hydro-lyase | 2-Isopropylmalate <-> H2O + 2-Isopropylmaleate | cytosol | 4.2.1.33 | (bin13.fa_assembly.RAST.CDS.3303_mRNA and bin13.fa_assembly.RAST.CDS.3303) or (bin13.fa_assembly.RAST.CDS.3306_mRNA and bin13.fa_assembly.RAST.CDS.3306) | -
3-Isopropylmalate hydro-lyase | 3-Isopropylmalate <-> H2O + 2-Isopropylmaleate | cytosol | 4.2.1.33 | bin13.fa_assembly.RAST.CDS.3303_mRNA and bin13.fa_assembly.RAST.CDS.3306_mRNA and bin13.fa_assembly.RAST.CDS.3306 and bin13.fa_assembly.RAST.CDS.3303 | -
3-Isopropylmalate:NAD+ oxidoreductase | NAD + 3-Isopropylmalate <-> NADH + H+ + 2-isopropyl-3-oxosuccinate | cytosol | 1.1.1.85 | bin13.fa_assembly.RAST.CDS.3302 and bin13.fa_assembly.RAST.CDS.3302_mRNA | -
2-Oxo-4-methyl-3-carboxypentanoate decarboxylation | H+ + 2-isopropyl-3-oxosuccinate -> CO2 + 4MOP | cytosol | - | - | -
L-Isoleucine:NAD+ oxidoreductase(deaminating) | H2O + NAD + L-Isoleucine <-> NADH + NH3 + H+ + 3MOP | cytosol | 1.4.1.9 | bin13.fa_assembly.RAST.CDS.1038_mRNA and bin13.fa_assembly.RAST.CDS.1038 | -
(R)-2,3-Dihydroxy-3-methylpentanoate hydro-lyase | 2,3-Dihydroxy-3-methylvalerate -> H2O + 3MOP | cytosol | 4.2.1.9 | bin13.fa_assembly.RAST.CDS.1016_mRNA and bin13.fa_assembly.RAST.CDS.1016 | -
(2R,3S)-3-methylmalate:NAD+ oxidoreductase | NADH + CO2 + 2-Oxobutyrate <-> NAD + D-erythro-3-Methylmalate | cytosol | 1.1.1.85 | bin13.fa_assembly.RAST.CDS.3302 and bin13.fa_assembly.RAST.CDS.3302_mRNA | -
(R)-2,3-Dihydroxy-3-methylbutanoate:NADP+ oxidoreductase (isomerizing) | NADP + 2,3-Dihydroxy-isovalerate <-> NADPH + H+ + 2-Oxo-3-hydroxyisovalerate | cytosol | 1.1.1.86 | bin13.fa_assembly.RAST.CDS.2685_mRNA and bin13.fa_assembly.RAST.CDS.2685 | -
rxn05109 | H2O + Pyruvate + Acetyl-CoA -> CoA + H+ + D-Citramalate | cytosol | 2.3.1.182 | bin13.fa_assembly.RAST.CDS.2713 and bin13.fa_assembly.RAST.CDS.2713_mRNA | -
pyruvate:2-oxobutanoate acetaldehydetransferase (decarboxylating) | Pyruvate + H+ + 2-Oxobutyrate -> CO2 + 2-Aceto-2-hydroxybutanoate | cytosol | 2.2.1.6 | bin13.fa_assembly.RAST.CDS.2683_mRNA and bin13.fa_assembly.RAST.CDS.2715 and bin13.fa_assembly.RAST.CDS.2683 and bin13.fa_assembly.RAST.CDS.2682_mRNA and bin13.fa_assembly.RAST.CDS.2715_mRNA and bin13.fa_assembly.RAST.CDS.2682 | -
pyruvate:pyruvate acetaldehydetransferase (decarboxylating) | 2 Pyruvate + H+ -> CO2 + (2S)-2-hydroxy-2-methyl-3-oxobutanoate | cytosol | 2.2.1.6, 4.1.3.18 | bin13.fa_assembly.RAST.CDS.2683_mRNA and bin13.fa_assembly.RAST.CDS.2715 and bin13.fa_assembly.RAST.CDS.2683 and bin13.fa_assembly.RAST.CDS.2682_mRNA and bin13.fa_assembly.RAST.CDS.2715_mRNA and bin13.fa_assembly.RAST.CDS.2682 | -
(R)-2,3-Dihydroxy-3-methylbutanoate hydro-lyase | (2R)-2,3-dihydroxy-3-methylbutanoate -> H2O + 3-Methyl-2-oxobutanoate | cytosol | 4.2.1.9 | bin13.fa_assembly.RAST.CDS.1016_mRNA and bin13.fa_assembly.RAST.CDS.1016 | -

Genes: bin13.fa_assembly.RAST.CDS.136_mRNA, bin13.fa_assembly.RAST.CDS.136, bin13.fa_assembly.RAST.CDS.2685_mRNA, bin13.fa_assembly.RAST.CDS.2685, bin13.fa_assembly.RAST.CDS.3185_mRNA, bin13.fa_assembly.RAST.CDS.3185, bin13.fa_assembly.RAST.CDS.3303_mRNA, bin13.fa_assembly.RAST.CDS.3306_mRNA, bin13.fa_assembly.RAST.CDS.3306, bin13.fa_assembly.RAST.CDS.3303, bin13.fa_assembly.RAST.CDS.3302, bin13.fa_assembly.RAST.CDS.3302_mRNA, bin13.fa_assembly.RAST.CDS.1038_mRNA, bin13.fa_assembly.RAST.CDS.1038, bin13.fa_assembly.RAST.CDS.1016_mRNA, bin13.fa_assembly.RAST.CDS.1016, bin13.fa_assembly.RAST.CDS.2713, bin13.fa_assembly.RAST.CDS.2713_mRNA, bin13.fa_assembly.RAST.CDS.2683_mRNA, bin13.fa_assembly.RAST.CDS.2715, bin13.fa_assembly.RAST.CDS.2683, bin13.fa_assembly.RAST.CDS.2682_mRNA, bin13.fa_assembly.RAST.CDS.2715_mRNA, bin13.fa_assembly.RAST.CDS.2682

Subsystem: Valine, leucine and isoleucine biosynthesis